One subsystem of AGORA2 Escherichia coli KTE212, a genome-scale metabolic model of Escherichia coli KTE212, version 2.01: 13 reactions and 7 genes.

reaction | equation | compartment | EC | gene rule | PMID
N-Acetyl-D-galactosaminyl-(N-acetylneuraminyl)-D-galactosyl-D-glucosylceramide Hydrolase | N-Acetyl-D-galactosaminyl-1,4-beta-N-acetylneuraminyl-2,3-alpha-D- galactosyl-1,4-beta-D-glucosylceramide + H2O ⇌ N-acetylneuraminate + GA2 | cytosol | - | WP_032144370.1 | -
(N-Acetylneuraminyl)-D-galactosyl-D-glucosylceramide hydrolase | beta-D-Galactosyl-1,4-beta-D-glucosylceramide + N-acetylneuraminate ⇌ alpha-N-acetylneuraminosyl-(2->3)-beta-D-galactosyl-(1->4)-beta-D-glucosylceramide(1-) + H2O | cytosol | - | WP_032144370.1 | -
beta-D-Galactosyl-1,4-beta-D-glucosylceramide galactohydrolase | beta-D-Galactosyl-1,4-beta-D-glucosylceramide + H2O ⇌ D-Galactose + D-glucosyl-N-acylsphingosine | cytosol | - | A15Y_RS19585 | -
beta-D-Galactosyl-1,4-beta-D-glucosylceramide galactohydrolase | beta-D-Galactosyl-1,4-beta-D-glucosylceramide + H2O ⇌ beta D-Galactose + D-glucosyl-N-acylsphingosine | cytosol | - | A15Y_RS19585 | -
Phosphatidate Phosphatase | ceramide 1-phosphate(2-) + H2O → N-acylsphingosine + phosphate | cytosol | 3.1.3.4 | WP_001299673.1 | -
Sphingomyelin Synthase (Homo Sapiens) | N-acylsphingosine + Phosphatidylcholine → diglyceride + sphingomyelin betaine | cytosol | - | WP_000461657.1 | -
Sphingomyelin Phosphodiesterase | H2O + sphingomyelin betaine → choline phosphate(1-) + N-acylsphingosine + H+ | cytosol | 3.1.4.12 | A15Y_RS00280 | -
S-Adenosyl-L-Methionine:Phosphodimethylethanolamine N-Methyltransferase | Phosphodimethylethanolamine + S-Adenosyl-L-methionine ⇌ S-Adenosyl-L-homocysteine + choline phosphate(1-) | cytosol | 2.1.1.103 | WP_000139042.1 | -
S-Adenosyl-L-Methionine:Methylethanolamine Phosphate N-Methyltransferase | N-methylethanolaminium phosphate(1-) + S-Adenosyl-L-methionine ⇌ Phosphodimethylethanolamine + S-Adenosyl-L-homocysteine + 2 H+ | cytosol | 2.1.1.103 | WP_000139042.1 | -
Phosphatidate Phosphatase | H2O + sphingosine 1-phosphate(1-) → phosphate + sphingosine(1+) | cytosol | 3.1.3.4 | WP_001299673.1 | -
Sialidase, Cytosol (Neu2) | N-acetylneuraminosyl-D-galactosyl-N-acetyl-D-galactosaminyl-(N-acetylneuraminosyl)-D-galactosyl-D-glucosylceramide dianion + H2O → N-acetylneuraminate + ganglioside GM1 | cytosol | - | WP_032144370.1 | -
Serine C-Palmitoyltransferase | H+ + Palmitoyl-CoA (n-C16:0CoA) + L-serine → (2S)-1-hydroxy-3-oxooctadecan-2-aminium + CO2 + CoA | cytosol | 2.3.1.50 | WP_000184830.1 | -
3-Sn-Phosphatidate Phosphohydrolase Sphingolipid Metabolism | H2O + (2S,3R)-2-azaniumyl-3-hydroxyoctadecyl phosphate → phosphate + sphinganine(1+) | cytosol | 3.1.3.4 | WP_001299673.1 | -

Genes: WP_032144370.1, A15Y_RS19585, WP_001299673.1, A15Y_RS00280, WP_000184830.1, WP_000461657.1, WP_000139042.1

Subsystem: Sphingolipid metabolism